1415775.6 (emmamglass/PATHGENN): Glycerolipid metabolism
Organism: Clostridium baratii str. Sullivan
11 reactions and 23 genes.
The model file names no subsystems; reactions are grouped by the subsystem or pathway that their identifiers have in BiGG, VMH, KEGG or MetaCyc, so a group may be only a fragment of its pathway.
Identifiers like dth:DICTH_1872 are KEGG genes, often of other species, which seem to stand in for this genome's matching genes.

1. Monoacylglycerol Acylhydrolase, EC 3.1.1.23, 3.1.1.79
   Glyceride + H2O ⇌ Carboxylic acid + Glycerol + H+  (cytosol)
   Genes: dth:DICTH_1872 or spoi:IMCC21906_03046 or tep:TepRe1_0542

2. Glycerol Hydro-Lyase (3-Hydroxypropanal-Forming), EC 4.2.1.30
   Glycerol → 3-Hydroxypropanal + H2O  (cytosol)
   Genes: cbv:U729_93 or cbv:U729_91 or cbv:U729_92

3. propane-1,3-diol:NAD+ 1-oxidoreductase, EC 1.1.1.202
   1,3-Propanediol + NAD ⇌ NADH + H+ + 3-Hydroxypropanal  (cytosol)
   Genes: cbv:U729_86

4. ATP:glycerol 3-phosphotransferase, EC 2.7.1.30
   ATP + Glycerol ⇌ ADP + H+ + Glycerol-3-phosphate  (cytosol)
   Genes: cbv:U729_582

5. Sn-Glycerol-3-Phosphate Phosphohydrolase, EC 3.1.3.21
   Glycerol-3-phosphate + H2O → Glycerol + Phosphate  (cytosol)
   Genes: dca:Desca_2710

6. D-Glyceraldehyde:Nad+ Oxidoreductase, EC 1.2.1.3
   H2O + NAD + D-Glyceraldehyde → NADH + 2 H+ + Glycerate  (cytosol)
   Genes: cbv:U729_1455

7. Digalactosyl-diacylglycerol galactohydrolase, EC 3.2.1.22
   2,3-Di-O-acyl-1-O-(6-O-alpha-D-galactosyl-beta-D-galactosyl)-D- glycerol + H2O ⇌ MGDG + alpha-D-Galactose  (cytosol)
   Genes: cbv:U729_2414

8. ATP:1,2-diacylglycerol 3-phosphotransferase, EC 2.7.1.107
   1,2-Diacyl-sn-glycerol + ATP ⇌ 1,2-diacyl-sn-glycerol 3-phosphate + ADP + H+  (cytosol)
   Genes: cbv:U729_35 or ctae:BGI42_12155 or apr:Apre_0330

9. UDPglucose:1,2-diacylglycerol 3-D-glucosyltransferase, EC 2.4.1.157, 2.4.1.336
   UDP-glucose + 1,2-Diacyl-sn-glycerol ⇌ Glcbeta1->3acyl2Gro + UDP  (cytosol)
   Genes: tnr:Thena_0183 or gvg:HMPREF0421_20434 or ocy:OSSY52_22400 or cbv:U729_1610

10. Diglucosyl diacylglycerol synthase, EC 2.4.1.-, 2.4.1.315
   UDP-glucose + Glcbeta1->3acyl2Gro ⇌ Diglucosyl-diacylglycerol + UDP  (cytosol)
   Genes: cbv:U729_1610

11. Phosphatidylglycerol:Membrane-Derived-Oligosaccharide-D-Glucose Glycerophosphotransferase, EC 2.7.8.20
   Diglucosyl-diacylglycerol + Phosphatidylglycerol ⇌ Glycerophosphoglycoglycerolipid + 1,2-Diacyl-sn-glycerol  (cytosol)
   Genes: cohn:KCTCHS21_08310 or cbv:U729_1569 or cbv:U729_856 or orn:DV701_17895 or cbv:U729_857

Genes: cbv:U729_35, ctae:BGI42_12155, apr:Apre_0330, dth:DICTH_1872, spoi:IMCC21906_03046, tep:TepRe1_0542, dca:Desca_2710, tnr:Thena_0183, gvg:HMPREF0421_20434, ocy:OSSY52_22400, cbv:U729_1610, cohn:KCTCHS21_08310, cbv:U729_1569, cbv:U729_856, orn:DV701_17895, cbv:U729_857, cbv:U729_93, cbv:U729_91, cbv:U729_92, cbv:U729_582, cbv:U729_86, cbv:U729_1455, cbv:U729_2414